D-Glutamine and D-glutamate metabolism in Streptococcus pyogenes str. Manfredo
Subsystem of 160491.19 (emmamglass/PATHGENN), a genome-scale metabolic model of Streptococcus pyogenes str. Manfredo. It holds 3 reactions and 4 genes.
The model file names no subsystems; reactions are grouped by the subsystem or pathway that their identifiers have in BiGG, VMH, KEGG or MetaCyc, so a group may be only a fragment of its pathway.
Identifiers like spm:spyM18_0411 are KEGG genes, often of other species, which seem to stand in for this genome's matching genes.

reaction | equation | compartment | EC | gene rule | PMID
Glutamate Racemase | L-Glutamate ⇌ D-Glutamate | cytosol | 5.1.1.3 | spm:spyM18_0411 | -
UDP-N-acetylmuramoyl-L-alanine:D-glutamate ligase(ADP-forming) | UDP-N-acetylmuramoyl-L-alanine + D-Glutamate + ATP → UDP-N-acetylmuramoyl-L-alanyl-D-glutamate + ADP + Phosphate + H+ | cytosol | 6.3.2.9 | spf:SpyM50599 | -
UDP-N-acetylmuramate:L-alanine ligase (ADP-forming) | ATP + L-Alanine + UDP-MurNAc → ADP + Phosphate + H+ + UDP-N-acetylmuramoyl-L-alanine | cytosol | 6.3.2.8 | spf:SpyM51565 or metz:METMT2_0819 | -

Genes: spf:SpyM50599, spm:spyM18_0411, spf:SpyM51565, metz:METMT2_0819